A KEGG organism pathway
Organism: Rubinisphaera brasiliensis (Prokaryotes > Bacteria > Planctomycetota > Rubinisphaera)
Projected from a reference pathway through KEGG orthologs, so not all of it need apply to this organism.

[Reactions]
- Nitrite => Ammonia. Ammonia + 2 H2O + 6 Oxidized ferredoxin <=> Nitrite + 6 Reduced ferredoxin + 6 H+ (R00790, EC 1.7.7.1). Catalysed by ferredoxin-nitrite reductase: Plabr_3250.
- Nitrite => Ammonia. Ammonia + 2 H2O + 6 Ferricytochrome c <=> Nitrite + 6 Ferrocytochrome c + 6 H+ (R05712, EC 1.7.2.2). Catalysed by nitrite reductase (cytochrome c-552): Plabr_4311; cytochrome c nitrite reductase small subunit: Plabr_4310.

The pathway described above: Nitrogen cycle - Rubinisphaera brasiliensis
KEGG pathway pbs01310
Class: Pathway map
